# Metabolic pathways - Setaria viridis (green foxtail) (part 9 of 11)
KEGG pathway svs01100
Organism: Setaria viridis (green foxtail) (Eukaryotes > Plants > Monocots > Grass family)
The steps and any description are KEGG's general ones. This genome's genes are matched to them by orthology.
Only part of this genome's gene assignments is listed here.

Further reactions
- Undecaprenyl-diphospho-N-acetylmuramoyl-L-alanyl-D-glutamyl-meso-2,6-diaminopimeloyl-D-alanyl-D-alanine <=> Undecaprenyl-diphospho-N-acetylmuramoyl-(N-acetylglucosamine)-L-alanyl-D-glutamyl-meso-2,6-diaminopimeloyl-D-alanyl-D-alanine. Undecaprenyl-diphospho-N-acetylmuramoyl-L-alanyl-D-glutamyl-meso-2,6-diaminopimeloyl-D-alanyl-D-alanine + UDP-N-acetyl-alpha-D-glucosamine <=> Undecaprenyl-diphospho-N-acetylmuramoyl-(N-acetylglucosamine)-L-alanyl-D-glutamyl-meso-2,6-diaminopimeloyl-D-alanyl-D-alanine + UDP (R05032, EC 2.4.1.227). Catalysed by UDP-N-acetylglucosamine--N-acetylmuramyl-(pentapeptide) pyrophosphoryl-undecaprenol N-acetylglucosamine transferase: 117858005.
- UDP-glucose <=> D-Glucose 1-phosphate. UDP-glucose + H2O <=> UMP + D-Glucose 1-phosphate (R00287, EC 3.6.1.9). Catalysed by ectonucleotide pyrophosphatase/phosphodiesterase family member 1/3: 117856815.
- Sucrose <=> D-Glucose + D-Fructose. Sucrose + H2O <=> D-Fructose + D-Glucose (R00801, EC 3.2.1.20, 3.2.1.26). Catalysed by alpha-glucosidase: 117852195; beta-fructofuranosidase: 117840325, 117847639, 117849757, 117862502, 117862780, 117865056, 117865261, 117865436, 117866337.
- alpha,alpha-Trehalose <=> D-Glucose. alpha,alpha-Trehalose + H2O <=> 2 D-Glucose (R00010, EC 3.2.1.28). Catalysed by alpha,alpha-trehalase: 117840523.
- UDP-glucose <=> alpha,alpha'-Trehalose 6-phosphate. UDP-glucose + alpha-D-Glucose 6-phosphate <=> UDP + alpha,alpha'-Trehalose 6-phosphate (R02737, EC 2.4.1.15). Catalysed by trehalose 6-phosphate synthase/phosphatase: 117841003, 117853709, 117857870.
- alpha,alpha'-Trehalose 6-phosphate <=> alpha,alpha-Trehalose. alpha,alpha'-Trehalose 6-phosphate + H2O <=> alpha,alpha-Trehalose + Orthophosphate (R02778, EC 3.1.3.12). Catalysed by trehalose 6-phosphate phosphatase: 117833387, 117836793, 117842704, 117843709; trehalose 6-phosphate synthase/phosphatase: 117841003, 117853709, 117857870.
- Cellobiose <=> D-Glucose. Cellobiose + H2O <=> 2 D-Glucose (R00306, EC 3.2.1.21). Catalysed by beta-glucosidase: 117837566, 117845572, 117846211, 117859042; beta-glucosidase: 117840066, 117842025, 117846124, 117849170, 117855118; beta-glucosidase: 117846307, 117864423, 117864428, 117865832.
- Cellulose <=> Cellodextrin. Cellulose + H2O <=> Cellulose + Cellodextrin (R11307, EC 3.2.1.4). Catalysed by endoglucanase: 117835992, 117848143.
- Cellodextrin <=> Cellobiose. Cellodextrin + (n-2) H2O <=> (n-2) D-Glucose + Cellobiose (R02887, EC 3.2.1.21). Catalysed by beta-glucosidase: 117837566, 117845572, 117846211, 117859042; beta-glucosidase: 117840066, 117842025, 117846124, 117849170, 117855118; beta-glucosidase: 117846307, 117864423, 117864428, 117865832.
- Cellodextrin <=> Cellobiose (R11308, EC 3.2.1.4). Catalysed by endoglucanase: 117835992, 117848143.
- beta-D-Glucoside <=> D-Glucose. beta-D-Glucoside + H2O <=> D-Glucose + ROH (R03527, EC 3.2.1.21). Catalysed by beta-glucosidase: 117837566, 117845572, 117846211, 117859042; beta-glucosidase: 117840066, 117842025, 117846124, 117849170, 117855118; beta-glucosidase: 117846307, 117864423, 117864428, 117865832.
- UDP-glucuronate <=> UDP-apiose. UDP-glucuronate <=> UDP-apiose + CO2 (R01386). Catalysed by UDP-apiose/xylose synthase: 117857715.
- D-Glucuronolactone <=> D-Glucarate. D-Glucuronolactone + NAD+ + 2 H2O <=> D-Glucarate + NADH + H+ (R02957, EC 1.2.1.3). Catalysed by aldehyde dehydrogenase (NAD+): 117833433, 117836625, 117852750, 117863077, 117864406, 117865001; aldehyde dehydrogenase family 7 member A1: 117843352.
- (GlcNAc)3 (LFuc)1 (Man)3 (Asn)1 <=> (GlcNAc)3 (LFuc)2 (Man)3. GDP-L-fucose + G10770 <=> GDP + G05477 (R11318, EC 2.4.1.214). Catalysed by glycoprotein 3-alpha-L-fucosyltransferase: 117861390.
- (GlcNAc)4 (Man)3 (Asn)1 <=> (GlcNAc)4 (Man)3 (Xyl)1 (Asn)1. UDP-D-xylose + G00015 <=> UDP + G00179 (R06016, EC 2.4.2.38). Catalysed by glycoprotein 2-beta-D-xylosyltransferase: 117860921.
- (GlcNAc)4 (Man)3 (Xyl)1 (Asn)1 <=> (GlcNAc)4 (LFuc)1 (Man)3 (Xyl)1 (Asn)1. GDP-L-fucose + G00179 <=> GDP + G13056 (R09318, EC 2.4.1.214). Catalysed by glycoprotein 3-alpha-L-fucosyltransferase: 117861390.
- Indole-3-acetaldehyde <=> Indole-3-acetate. Indole-3-acetaldehyde + NAD+ + H2O <=> Indole-3-acetate + NADH + H+ (R02678, EC 1.2.1.3). Catalysed by aldehyde dehydrogenase (NAD+): 117833433, 117836625, 117852750, 117863077, 117864406, 117865001; aldehyde dehydrogenase family 7 member A1: 117843352.
- (Indol-3-yl)acetamide <=> Indole-3-acetate. (Indol-3-yl)acetamide + H2O <=> Indole-3-acetate + Ammonia (R03096, EC 3.5.1.4). Catalysed by amidase: 117835711, 117843642, 117856656.
- 3,4-Dihydroxy-L-phenylalanine <=> L-Tyrosine. Oxygen + 2 L-Tyrosine <=> 2 3,4-Dihydroxy-L-phenylalanine (R00031, EC 1.10.3.1). Catalysed by polyphenol oxidase: 117856515, 117861508.
- 3,4-Dihydroxy-L-phenylalanine <=> Dopaquinone. Oxygen + 2 3,4-Dihydroxy-L-phenylalanine <=> 2 Dopaquinone + 2 H2O (R00045, EC 1.10.3.1). Catalysed by polyphenol oxidase: 117856515, 117861508.
- 3-Hydroxyanthranilate <=> Cinnavalininate. 2 3-Hydroxyanthranilate + 4 Oxygen <=> Cinnavalininate + 2 Superoxide + 2 Hydrogen peroxide + 2 H+ (R02670, EC 1.11.1.6). Catalysed by catalase: 117840633.
- Nicotinate D-ribonucleotide <=> Deamino-NAD+. Deamino-NAD+ + H2O <=> AMP + Nicotinate D-ribonucleotide (R03004, EC 3.6.1.22, 3.6.1.9). Catalysed by ectonucleotide pyrophosphatase/phosphodiesterase family member 1/3: 117856815; NAD+ diphosphatase: 117851764.
- Nicotinate D-ribonucleotide <=> Nicotinate D-ribonucleoside. Nicotinate D-ribonucleotide + H2O <=> Nicotinate D-ribonucleoside + Orthophosphate (R03346, EC 3.1.3.5, 3.1.3.-). Catalysed by 5'/3'-nucleotidase: 117846251, 117846278, 117854507; pyrimidine and pyridine-specific 5'-nucleotidase: 117838359.
- Nicotinate D-ribonucleoside <=> Nicotinate. Nicotinate D-ribonucleoside + H2O <=> Nicotinate + D-Ribose (R10046, EC 3.2.2.3). Catalysed by uridine nucleosidase: 117846612, 117856947, 117860548.
- NAD+ <=> Nicotinamide. NAD+ + Histone N6-acetyl-L-lysine + H2O <=> Nicotinamide + Histone-L-lysine + O-Acetyl-ADP-ribose + H+ (R10633, EC 2.3.1.286). Catalysed by NAD-dependent protein deacetylase/lipoamidase sirtuin 4: 117865912; NAD-dependent protein deacetylase sirtuin 6: 117863535.
- NAD+ <=> Nicotinamide. NAD+ + Protein N6-acetyl-L-lysine + H2O <=> Nicotinamide + Protein lysine + O-Acetyl-ADP-ribose + H+ (R10634, EC 2.3.1.286). Catalysed by NAD-dependent protein deacetylase/lipoamidase sirtuin 4: 117865912; NAD-dependent protein deacetylase sirtuin 6: 117863535.
- dGDP <=> dGTP. dGTP + Pyruvate <=> dGDP + Phosphoenolpyruvate (R01858, EC 2.7.1.40). Catalysed by pyruvate kinase: 117833155, 117833230, 117837875, 117839332, 117839579, 117841115, 117845487, 117847739, 117857585, 117864355.
- dGDP <=> dGMP. ATP + dGMP <=> ADP + dGDP (R02090, EC 2.7.4.8). Catalysed by guanylate kinase: 117837813, 117850836.
- dCDP <=> dCMP. ATP + dCMP <=> ADP + dCDP (R01665, EC 2.7.4.14). Catalysed by UMP-CMP kinase: 117840205, 117851780, 117859615, 117864994.
- dCDP <=> dCMP. dCDP + H2O <=> dCMP + Orthophosphate (R01667, EC 3.6.1.12). Catalysed by dCTP diphosphatase: 117841595, 117862909, 117862990.
- Links Enzyme N6-(lipoyl)lysine + 4-Methyl-2-oxopentanoate and [Dihydrolipoyllysine-residue (2-methylpropanoyl)transferase] S-(3-methylbutanoyl)dihydrolipoyllysine. 4-Methyl-2-oxopentanoate + Enzyme N6-(lipoyl)lysine <=> [Dihydrolipoyllysine-residue (2-methylpropanoyl)transferase] S-(3-methylbutanoyl)dihydrolipoyllysine + CO2 (R01702, EC 1.2.4.4). Catalysed by 2-oxoisovalerate dehydrogenase E1 component subunit alpha: 117862841; 2-oxoisovalerate dehydrogenase E1 component subunit beta: 117846159.
- (22S)-22-Hydroxycampest-4-en-3-one <=> Campest-4-en-3-one. Campest-4-en-3-one + Oxygen + [Reduced NADPH---hemoprotein reductase] <=> (22S)-22-Hydroxycampest-4-en-3-one + [Oxidized NADPH---hemoprotein reductase] + H2O (R07452, EC 1.14.14.178). Catalysed by steroid 22S-hydroxylase: 117841038.
- 22alpha-Hydroxy-5alpha-campestan-3-one <=> 5alpha-Campestan-3-one. 5alpha-Campestan-3-one + Oxygen + [Reduced NADPH---hemoprotein reductase] <=> 22alpha-Hydroxy-5alpha-campestan-3-one + [Oxidized NADPH---hemoprotein reductase] + H2O (R07453, EC 1.14.14.178). Catalysed by steroid 22S-hydroxylase: 117841038.
- 5alpha-Campestan-3-one <=> Campest-4-en-3-one. Campest-4-en-3-one + NADPH + H+ <=> 5alpha-Campestan-3-one + NADP+ (R07429, EC 1.3.1.22). Catalysed by steroid 5-alpha-reductase: 117857573.
- 3-Dehydro-6-deoxoteasterone <=> 6-Deoxoteasterone. 6-Deoxoteasterone <=> 3-Dehydro-6-deoxoteasterone (R07449, EC 1.14.-.-). Catalysed by steroid 3-oxidase: 117856813.
- 1,4-beta-D-Mannan <=> D-Mannose. 1,4-beta-D-Mannan + (n-1) H2O <=> n D-Mannose (R01332, EC 3.2.1.78). Catalysed by mannan endo-1,4-beta-mannosidase: 117847801.
- Ascorbate <=> Dehydroascorbate. Oxygen + 2 Ascorbate <=> 2 Dehydroascorbate + 2 H2O (R00068, EC 1.10.3.3). Catalysed by L-ascorbate oxidase: 117850578.
- Ascorbate <=> Dehydroascorbate. Ascorbate + Hydrogen peroxide <=> Dehydroascorbate + 2 H2O (R00644, EC 1.11.1.11). Catalysed by L-ascorbate peroxidase: 117837486, 117842945, 117859935, 117860239, 117863384, 117865913, 117865975.
- Ascorbate <=> Dehydroascorbate. Dehydroascorbate + 2 Glutathione <=> Glutathione disulfide + Ascorbate (R01108, EC 1.8.5.1). Catalysed by glutathione dehydrogenase/transferase: 117850548, 117853206.
- Ascorbate <=> Monodehydroascorbate. 2 Ascorbate + Hydrogen peroxide <=> 2 Monodehydroascorbate + 2 H2O (R09540, EC 1.11.1.11). Catalysed by L-ascorbate peroxidase: 117837486, 117842945, 117859935, 117860239, 117863384, 117865913, 117865975.
- Oxalate <=> Oxalyl-CoA. ATP + Oxalate + CoA <=> AMP + Diphosphate + Oxalyl-CoA (R01558, EC 6.2.1.8). Catalysed by oxalate---CoA ligase: 117848420.
- 4-Guanidinobutanamide <=> 4-Guanidinobutanoate. 4-Guanidinobutanamide + H2O <=> 4-Guanidinobutanoate + Ammonia (R03180, EC 3.5.1.4). Catalysed by amidase: 117835711, 117843642, 117856656.
- Gibberellin A12 <=> Gibberellin A53 (R06329). Catalysed by gibberellin 13-oxidase: 117842028.
- Indole <=> L-Tryptophan. L-Serine + Indole <=> L-Tryptophan + H2O (R00674, EC 4.2.1.20). Catalysed by tryptophan synthase beta chain: 117861175; tryptophan synthase beta chain: 117851673.
- Pyridoxal phosphate <=> Pyridoxamine phosphate. Pyridoxamine phosphate + H2O + Oxygen <=> Pyridoxal phosphate + Ammonia + Hydrogen peroxide (R00277, EC 1.4.3.5). Catalysed by pyridoxamine 5'-phosphate oxidase: 117839906.
- Pyridoxamine phosphate <=> Pyridoxamine. ATP + Pyridoxamine <=> ADP + Pyridoxamine phosphate (R02493, EC 2.7.1.35). Catalysed by pyridoxine kinase: 117848242.
- D-Gluconic acid <=> 6-Phospho-D-gluconate. ATP + D-Gluconic acid <=> ADP + 6-Phospho-D-gluconate (R01737, EC 2.7.1.12). Catalysed by gluconokinase: 117851873.
- O-Phospho-L-serine <=> L-Cysteine. O-Phospho-L-serine + Hydrogen sulfide <=> L-Cysteine + Orthophosphate (R07274, EC 2.5.1.47). Catalysed by cysteine synthase: 117851469.
- N-Formyl-4-amino-5-aminomethyl-2-methylpyrimidine <=> 4-Amino-5-aminomethyl-2-methylpyrimidine. N-Formyl-4-amino-5-aminomethyl-2-methylpyrimidine + H2O <=> 4-Amino-5-aminomethyl-2-methylpyrimidine + Formate (R11313, EC 3.5.1.-). Catalysed by formylaminopyrimidine deformylase / aminopyrimidine aminohydrolase: 117837665.
- 4-Amino-5-aminomethyl-2-methylpyrimidine <=> 4-Amino-5-hydroxymethyl-2-methylpyrimidine. 4-Amino-5-aminomethyl-2-methylpyrimidine + H2O <=> 4-Amino-5-hydroxymethyl-2-methylpyrimidine + Ammonia (R09993, EC 3.5.99.-). Catalysed by formylaminopyrimidine deformylase / aminopyrimidine aminohydrolase: 117837665; thiamine phosphate phosphatase / amino-HMP aminohydrolase: 117859501.
- Androstenedione <=> 5alpha-Androstane-3,17-dione. 5alpha-Androstane-3,17-dione + NADP+ <=> Androstenedione + NADPH + H+ (R10242, EC 1.3.1.22). Catalysed by 3-oxo-5-alpha-steroid 4-dehydrogenase 3 / polyprenol reductase: 117863313.
- Estrone <=> Estradiol-17beta. Estradiol-17beta + NAD+ <=> Estrone + NADH + H+ (R02352, EC 1.1.1.62). Catalysed by 17beta-estradiol 17-dehydrogenase / very-long-chain 3-oxoacyl-CoA reductase: 117833490, 117842052, 117851447, 117851538, 117851940, 117860383, 117863000, 117864066, 117865097.
- Estriol <=> 16alpha-Hydroxyestrone. Estriol + NAD+ <=> 16alpha-Hydroxyestrone + NADH + H+ (R04681, EC 1.1.1.62). Catalysed by 17beta-estradiol 17-dehydrogenase / very-long-chain 3-oxoacyl-CoA reductase: 117833490, 117842052, 117851447, 117851538, 117851940, 117860383, 117863000, 117864066, 117865097.
- Estriol <=> 16alpha-Hydroxyestrone. Estriol + NADP+ <=> 16alpha-Hydroxyestrone + NADPH + H+ (R04682, EC 1.1.1.62). Catalysed by 17beta-estradiol 17-dehydrogenase / very-long-chain 3-oxoacyl-CoA reductase: 117833490, 117842052, 117851447, 117851538, 117851940, 117860383, 117863000, 117864066, 117865097.
- Estrone <=> Estradiol-17beta. Estradiol-17beta + NADP+ <=> Estrone + NADPH + H+ (R02353, EC 1.1.1.62). Catalysed by 17beta-estradiol 17-dehydrogenase / very-long-chain 3-oxoacyl-CoA reductase: 117833490, 117842052, 117851447, 117851538, 117851940, 117860383, 117863000, 117864066, 117865097.
- Thymidine <=> dTMP. ATP + Thymidine <=> ADP + dTMP (R01567, EC 2.7.1.21). Catalysed by thymidine kinase: 117839098.
- dTMP <=> dTDP. dTDP + H2O <=> dTMP + Orthophosphate (R02092, EC 3.6.1.5). Catalysed by apyrase: 117840082, 117861250; apyrase: 117833785, 117833786, 117836692, 117845404, 117865831.
- dTDP <=> dTTP. dTTP + H2O <=> dTDP + Orthophosphate (R02095, EC 3.6.1.5). Catalysed by apyrase: 117840082, 117861250; apyrase: 117833785, 117833786, 117836692, 117845404, 117865831.
- dTTP <=> dTMP. dTTP + H2O <=> dTMP + Diphosphate (R11323, EC 3.6.1.9). Catalysed by ectonucleotide pyrophosphatase/phosphodiesterase family member 1/3: 117856815.
- Thymidine <=> dTMP. dTMP + H2O <=> Thymidine + Orthophosphate (R01569, EC 3.1.3.5, 3.1.3.89). Catalysed by 5'/3'-nucleotidase: 117846251, 117846278, 117854507; 5'-deoxynucleotidase: 117841737, 117857733.
- 8-Amino-7-oxononanoate <=> 7,8-Diaminononanoate. Spermidine + 8-Amino-7-oxononanoate <=> N-(3-Aminopropyl)-4-aminobutanal + 7,8-Diaminononanoate (R13517, EC 2.6.1.127). Catalysed by bifunctional dethiobiotin synthetase / spermidine---8-amino-7-oxononanoate transaminase: 117859792.
- 7,8-Diaminononanoate <=> 8-Amino-7-(carboxyamino)nonanoate. 7,8-Diaminononanoate + CO2 <=> 8-Amino-7-(carboxyamino)nonanoate (R12933, EC 6.3.3.3). Catalysed by bifunctional dethiobiotin synthetase / spermidine---8-amino-7-oxononanoate transaminase: 117859792.
- Biotin <=> Biotinyl-5'-AMP. ATP + Biotin <=> Diphosphate + Biotinyl-5'-AMP (R01074, EC 6.3.4.10, 6.3.4.11, 6.3.4.15, 6.3.4.9). Catalysed by biotin---protein ligase: 117836506, 117864159.
- Biotinyl-5'-AMP <=> Holo-[carboxylase]. Biotinyl-5'-AMP + Apo-[carboxylase] <=> AMP + Holo-[carboxylase] (R05145, EC 6.3.4.10, 6.3.4.11, 6.3.4.15, 6.3.4.9). Catalysed by biotin---protein ligase: 117836506, 117864159.
- Allantoate <=> (S)-Ureidoglycine. Allantoate + H2O <=> (S)-Ureidoglycine + Ammonia + CO2 (R02423, EC 3.5.3.9). Catalysed by allantoate deiminase: 117852955.
- (S)-Ureidoglycine <=> (S)-Ureidoglycolate. (S)-Ureidoglycine + H2O <=> (S)-Ureidoglycolate + Ammonia (R05554, EC 3.5.3.26). Catalysed by (S)-ureidoglycine aminohydrolase: 117844900.
- (S)-Ureidoglycolate <=> Ammonia + Glyoxylate. (S)-Ureidoglycolate + H2O <=> Glyoxylate + 2 Ammonia + CO2 (R00469, EC 3.5.1.116). Catalysed by ureidoglycolate amidohydrolase: 117850166.
- Urea <=> HCO3-. Urea + 2 H2O <=> HCO3- + 2 Ammonia (R13420, EC 3.5.1.5). Catalysed by urease: 117852328.
- HCO3- <=> CO2. HCO3- + H+ <=> CO2 + H2O (R10092, EC 4.2.1.1). Catalysed by carbonic anhydrase: 117853879, 117855174, 117861149.
- ADP-glucose <=> D-Glucose 1-phosphate. ADP-glucose + H2O <=> AMP + D-Glucose 1-phosphate (R00951, EC 3.6.1.21). Catalysed by ADP-sugar diphosphatase: 117852805.
- Starch <=> Dextrin. Starch <=> Dextrin + Maltose (R02112, EC 3.2.1.1, 3.2.1.2). Catalysed by alpha-amylase: 117842970, 117852005, 117852011, 117852322, 117857080; beta-amylase: 117837162.
- Maltodextrin <=> Maltose. Maltodextrin + H2O <=> Maltose (R11262, EC 3.2.1.1, 3.2.1.2). Catalysed by alpha-amylase: 117842970, 117852005, 117852011, 117852322, 117857080; beta-amylase: 117837162.
- Maltose <=> D-Glucose. Maltose + H2O <=> 2 D-Glucose (R00028, EC 3.2.1.20). Catalysed by alpha-glucosidase: 117852195.
- Maltose <=> D-Glucose. Amylose + n D-Glucose <=> n Maltose (R05196, EC 2.4.1.25). Catalysed by 4-alpha-glucanotransferase: 117845412.
- 6-Pyruvoyltetrahydropterin <=> 6-Lactoyl-5,6,7,8-tetrahydropterin. 6-Lactoyl-5,6,7,8-tetrahydropterin + NADP+ <=> 6-Pyruvoyltetrahydropterin + NADPH + H+ (R04285, EC 1.1.1.184). Catalysed by carbonyl reductase 1: 117845036, 117854898, 117865293.
- 7,8-Dihydrobiopterin <=> Sepiapterin. 7,8-Dihydrobiopterin + NADP+ <=> Sepiapterin + NADPH + H+ (R02975, EC 1.1.1.184). Catalysed by carbonyl reductase 1: 117845036, 117854898, 117865293.
- 4a-Hydroxytetrahydrobiopterin <=> Dihydrobiopterin. 4a-Hydroxytetrahydrobiopterin <=> Dihydrobiopterin + H2O (R04734, EC 4.2.1.96). Catalysed by 4a-hydroxytetrahydrobiopterin dehydratase: 117857226.
- O-Acetyl-L-serine <=> S-Sulfo-L-cysteine. O-Acetyl-L-serine + Thiosulfate <=> S-Sulfo-L-cysteine + Acetate (R03132, EC 2.5.1.144). Catalysed by S-sulfo-L-cysteine synthase (O-acetyl-L-serine-dependent): 117857348.
- Naringenin <=> Naringenin 7-O-beta-D-glucoside. Naringenin 7-O-beta-D-glucoside + H2O <=> Naringenin + beta-D-Glucose (R13081, EC 3.2.1.21). Catalysed by beta-glucosidase: 117840066, 117842025, 117846124, 117849170, 117855118; beta-glucosidase: 117846307, 117864423, 117864428, 117865832.
- Apigenin <=> Naringenin. Naringenin + [Reduced NADPH---hemoprotein reductase] + Oxygen <=> Apigenin + [Oxidized NADPH---hemoprotein reductase] + 2 H2O (R12278, EC 1.14.19.76). Catalysed by flavone synthase II: 117862541.
- Tyramine <=> 4-Hydroxyphenylacetaldehyde. Tyramine + H2O + Oxygen <=> 4-Hydroxyphenylacetaldehyde + Ammonia + Hydrogen peroxide (R02382, EC 1.4.3.21). Catalysed by primary-amine oxidase: 117846315, 117865040.
- Very-long-chain acyl-CoA <=> Very-long-chain trans-2,3-dehydroacyl-CoA. Very-long-chain acyl-CoA + NADP+ <=> Very-long-chain trans-2,3-dehydroacyl-CoA + NADPH + H+ (R10828, EC 1.3.1.93). Catalysed by very-long-chain enoyl-CoA reductase: 117857367.
- 1,3-Diaminopropane <=> 3-Aminopropanal. 1,3-Diaminopropane + Oxygen + H2O <=> 3-Aminopropanal + Ammonia + Hydrogen peroxide (R03139, EC 1.4.3.21). Catalysed by primary-amine oxidase: 117846315, 117865040.
- (S)-4-Hydroxymandelonitrile <=> Hydrogen cyanide. (S)-4-Hydroxymandelonitrile <=> Hydrogen cyanide + 4-Hydroxybenzaldehyde (R02676, EC 4.1.2.11). Catalysed by hydroxymandelonitrile lyase: 117833531.
- (S)-4-Hydroxymandelonitrile <=> Dhurrin. Dhurrin + H2O <=> (S)-4-Hydroxymandelonitrile + beta-D-Glucose (R10035, EC 3.2.1.21). Catalysed by beta-glucosidase: 117837566, 117845572, 117846211, 117859042; beta-glucosidase: 117840066, 117842025, 117846124, 117849170, 117855118; beta-glucosidase: 117846307, 117864423, 117864428, 117865832.
- Sphinganine <=> Sphinganine 1-phosphate. ATP + Sphinganine <=> ADP + Sphinganine 1-phosphate (R02976, EC 2.7.1.91). Catalysed by sphingosine kinase: 117857987.
- Sphinganine 1-phosphate <=> Ethanolamine phosphate. Sphinganine 1-phosphate <=> Ethanolamine phosphate + Hexadecanal (R02464, EC 4.1.2.27). Catalysed by sphinganine-1-phosphate aldolase: 117858175.
- Sphinganine <=> Dihydroceramide. Dihydroceramide + H2O <=> Fatty acid + Sphinganine (R06518, EC 3.5.1.23). Catalysed by dihydroceramidase: 117838118; neutral ceramidase: 117857429.
- Phytosphingosine <=> Phytoceramide. Phytoceramide + H2O <=> Fatty acid + Phytosphingosine (R06528, EC 3.5.1.23). Catalysed by neutral ceramidase: 117857429.
- N-Acylsphingosine <=> Ceramide 1-phosphate. ATP + N-Acylsphingosine <=> ADP + Ceramide 1-phosphate (R01495, EC 2.7.1.138). Catalysed by ceramide kinase: 117865227.
- N-Acylsphingosine <=> Sphingosine. Acyl-CoA + Sphingosine <=> CoA + N-Acylsphingosine (R01496, EC 2.3.1.291). Catalysed by ceramide synthase: 117837587.
- N-Acylsphingosine <=> Glucosylceramide. Glucosylceramide + H2O <=> D-Glucose + N-Acylsphingosine (R01498, EC 3.2.1.45). Catalysed by non-lysosomal glucosylceramidase: 117833142.
- S-(Hydroxymethyl)glutathione <=> S-Formylglutathione. S-(Hydroxymethyl)glutathione + NAD+ <=> S-Formylglutathione + NADH + H+ (R06983, EC 1.1.1.284). Catalysed by S-(hydroxymethyl)glutathione dehydrogenase / alcohol dehydrogenase: 117838037, 117838038, 117841547, 117842786, 117845477.
- (GlcNAc)2 (Man)5 (Asn)1 <=> (GlcNAc)3 (Man)5 (Asn)1. UDP-N-acetyl-D-glucosamine + G00012 <=> UDP + G00013 (R05983, EC 2.4.1.101). Catalysed by alpha-1,3-mannosyl-glycoprotein beta-1,2-N-acetylglucosaminyltransferase: 117852742.
- D-Galacturonate <=> 1-Phospho-alpha-D-galacturonate. ATP + D-Galacturonate <=> ADP + 1-Phospho-alpha-D-galacturonate (R01980, EC 2.7.1.44). Catalysed by galacturonokinase: 117865710.
- Molybdoenzyme molybdenum cofactor <=> Thio-molybdenum cofactor. Molybdoenzyme molybdenum cofactor + L-Cysteine + Reduced acceptor + H+ <=> Thio-molybdenum cofactor + L-Alanine + H2O + Acceptor (R11583, EC 2.8.1.9). Catalysed by molybdenum cofactor sulfurtransferase: 117852199.
- Dopamine <=> 3,4-Dihydroxyphenylacetaldehyde. Dopamine + H2O + Oxygen <=> 3,4-Dihydroxyphenylacetaldehyde + Ammonia + Hydrogen peroxide (R04300, EC 1.4.3.21). Catalysed by primary-amine oxidase: 117846315, 117865040.
- gamma-L-Glutamyl-L-cysteine <=> 5-Oxoproline + L-Cysteine (R02743, EC 4.3.2.9). Catalysed by gamma-glutamylcyclotransferase, plant: 117841535, 117865446.
- 5-Oxoproline <=> L-Glutamate. ATP + 5-Oxoproline + 2 H2O <=> ADP + Orthophosphate + L-Glutamate (R00251, EC 3.5.2.9). Catalysed by 5-oxoprolinase (ATP-hydrolysing): 117837378.
- Propanoate <=> Propanoyl-CoA. ATP + Propanoate + CoA <=> AMP + Diphosphate + Propanoyl-CoA (R00925, EC 6.2.1.1). Catalysed by acetyl-CoA synthetase: 117852595, 117863378.
- D-Tagatose 6-phosphate <=> D-Tagatose 1,6-bisphosphate. D-Tagatose 6-phosphate + ATP <=> D-Tagatose 1,6-bisphosphate + ADP (R03236, EC 2.7.1.11). Catalysed by 6-phosphofructokinase 1: 117838571, 117841992, 117847903, 117850201, 117853746, 117857531, 117857627, 117861651, 117865850.
- D-Tagatose 6-phosphate <=> D-Tagatose 1,6-bisphosphate. CTP + D-Tagatose 6-phosphate <=> CDP + D-Tagatose 1,6-bisphosphate (R03237, EC 2.7.1.11). Catalysed by 6-phosphofructokinase 1: 117838571, 117841992, 117847903, 117850201, 117853746, 117857531, 117857627, 117861651, 117865850.
- D-Tagatose 6-phosphate <=> D-Tagatose 1,6-bisphosphate. UTP + D-Tagatose 6-phosphate <=> UDP + D-Tagatose 1,6-bisphosphate (R03238, EC 2.7.1.11). Catalysed by 6-phosphofructokinase 1: 117838571, 117841992, 117847903, 117850201, 117853746, 117857531, 117857627, 117861651, 117865850.
- D-Tagatose 6-phosphate <=> D-Tagatose 1,6-bisphosphate. ITP + D-Tagatose 6-phosphate <=> IDP + D-Tagatose 1,6-bisphosphate (R03239, EC 2.7.1.11). Catalysed by 6-phosphofructokinase 1: 117838571, 117841992, 117847903, 117850201, 117853746, 117857531, 117857627, 117861651, 117865850.
- D-myo-Inositol 1,4,5-trisphosphate <=> 1D-myo-Inositol 1,4-bisphosphate. D-myo-Inositol 1,4,5-trisphosphate + H2O <=> 1D-myo-Inositol 1,4-bisphosphate + Orthophosphate (R03394, EC 3.1.3.56). Catalysed by type I inositol polyphosphate 5-phosphatase IP5P1/2: 117843697.
- 1D-myo-Inositol 1,4-bisphosphate <=> myo-Inositol 4-phosphate. 1D-myo-Inositol 1,4-bisphosphate + H2O <=> myo-Inositol 4-phosphate + Orthophosphate (R03393, EC 3.1.3.57). Catalysed by 3'(2'), 5'-bisphosphate nucleotidase / inositol polyphosphate 1-phosphatase: 117862843.
- myo-Inositol 4-phosphate <=> myo-Inositol. myo-Inositol 4-phosphate + H2O <=> myo-Inositol + Orthophosphate (R01186, EC 3.1.3.25). Catalysed by myo-inositol-1(or 4)-monophosphatase: 117853294; inositol-phosphate phosphatase / L-galactose 1-phosphate phosphatase: 117836191; inositol-phosphate phosphatase / L-galactose 1-phosphate phosphatase / histidinol-phosphatase: 117854542.
- D-myo-Inositol 1,4,5-trisphosphate <=> 1D-myo-Inositol 1,3,4,5-tetrakisphosphate. 1D-myo-Inositol 1,3,4,5-tetrakisphosphate + H2O <=> D-myo-Inositol 1,4,5-trisphosphate + Orthophosphate (R03434, EC 3.1.3.62). Catalysed by multiple inositol-polyphosphate phosphatase / 2,3-bisphosphoglycerate 3-phosphatase: 117838547.
- 1D-myo-Inositol 1,3,4,5-tetrakisphosphate <=> 1D-myo-Inositol 1,3,4-trisphosphate. ATP + 1D-myo-Inositol 1,3,4-trisphosphate <=> ADP + 1D-myo-Inositol 1,3,4,5-tetrakisphosphate (R03428, EC 2.7.1.159). Catalysed by inositol-1,3,4-trisphosphate 5/6-kinase / inositol-tetrakisphosphate 1-kinase: 117838000; inositol-1,3,4-trisphosphate 5/6-kinase: 117842277.
- D-myo-Inositol 1,4,5-trisphosphate <=> 1D-myo-Inositol 1,4,5,6-tetrakisphosphate. ATP + D-myo-Inositol 1,4,5-trisphosphate <=> ADP + 1D-myo-Inositol 1,4,5,6-tetrakisphosphate (R05800, EC 2.7.1.151). Catalysed by inositol-polyphosphate multikinase: 117852513.
- 1D-myo-Inositol 1,4,5,6-tetrakisphosphate <=> 1D-myo-Inositol 1,3,4,5,6-pentakisphosphate. ATP + 1D-myo-Inositol 1,4,5,6-tetrakisphosphate <=> ADP + 1D-myo-Inositol 1,3,4,5,6-pentakisphosphate (R05801, EC 2.7.1.151). Catalysed by inositol-polyphosphate multikinase: 117852513.
- 1D-myo-Inositol 3-phosphate <=> myo-Inositol. ATP + myo-Inositol <=> ADP + 1D-myo-Inositol 3-phosphate (R07279, EC 2.7.1.64). Catalysed by 1D-myo-inositol 3-kinase: 117838032.
- Agmatine <=> N-Carbamoylputrescine. Agmatine + H2O <=> N-Carbamoylputrescine + Ammonia (R01416, EC 3.5.3.12). Catalysed by agmatine deiminase: 117863856.
- N-Carbamoylputrescine <=> Putrescine. N-Carbamoylputrescine + H2O <=> Putrescine + CO2 + Ammonia (R01152, EC 3.5.1.53). Catalysed by N-carbamoylputrescine amidase: 117852825.
- 4-Aminobutyraldehyde <=> 4-Aminobutanoate. 4-Aminobutyraldehyde + NADP+ + H2O <=> 4-Aminobutanoate + NADPH + H+ (R01986, EC 1.2.1.3). Catalysed by aldehyde dehydrogenase (NAD+): 117833433, 117836625, 117852750, 117863077, 117864406, 117865001; aldehyde dehydrogenase family 7 member A1: 117843352.
- 4-Aminobutyraldehyde <=> 4-Aminobutanoate. 4-Aminobutyraldehyde + NAD+ + H2O <=> 4-Aminobutanoate + NADH + H+ (R02549, EC 1.2.1.3). Catalysed by aldehyde dehydrogenase (NAD+): 117833433, 117836625, 117852750, 117863077, 117864406, 117865001; aldehyde dehydrogenase family 7 member A1: 117843352.
- N-Methylputrescine <=> 1-Methylpyrrolinium. N-Methylputrescine + Oxygen + H+ <=> 1-Methylpyrrolinium + Hydrogen peroxide + Ammonia (R04027, EC 1.4.3.21). Catalysed by primary-amine oxidase: 117846315, 117865040.
- Spermidine <=> 1,3-Diaminopropane + 4-Aminobutyraldehyde. Spermidine + Oxygen + H2O <=> 1,3-Diaminopropane + 4-Aminobutyraldehyde + Hydrogen peroxide (R01914, EC 1.5.3.14). Catalysed by polyamine oxidase: 117838584, 117847257.
- 3,4-Dihydroxymandelaldehyde <=> 3,4-Dihydroxyphenylethyleneglycol. 3,4-Dihydroxyphenylethyleneglycol + NAD+ <=> 3,4-Dihydroxymandelaldehyde + NADH + H+ (R04880, EC 1.1.1.1). Catalysed by alcohol dehydrogenase: 117835343, 117835986, 117863731; S-(hydroxymethyl)glutathione dehydrogenase / alcohol dehydrogenase: 117838037, 117838038, 117841547, 117842786, 117845477; alcohol dehydrogenase class-P: 117833817, 117834143.
- L-Glutamate 5-semialdehyde <=> L-Glutamate. L-Glutamate 5-semialdehyde + NAD+ + H2O <=> L-Glutamate + NADH + H+ (R00245, EC 1.2.1.88). Catalysed by 1-pyrroline-5-carboxylate dehydrogenase: 117850331.
- 3'-Phosphoadenylyl sulfate <=> Adenylyl sulfate. 3'-Phosphoadenylyl sulfate + H2O <=> Adenylyl sulfate + Orthophosphate (R00508, EC 3.1.3.7). Catalysed by 3'(2'), 5'-bisphosphate nucleotidase: 117845424; 3'(2'), 5'-bisphosphate nucleotidase / inositol polyphosphate 1-phosphatase: 117862843.
- alpha-D-Galactose 1-phosphate <=> UDP-alpha-D-galactose. UTP + alpha-D-Galactose 1-phosphate <=> Diphosphate + UDP-alpha-D-galactose (R00502, EC 2.7.7.64). Catalysed by UDP-sugar pyrophosphorylase: 117854042, 117863004.
- UDP-L-arabinose <=> UDP-L-arabinofuranose (R09009, EC 5.4.99.30). Catalysed by reversibly glycosylated polypeptide / UDP-arabinopyranose mutase: 117848685.
- UDP-D-galacturonate <=> Pectin. n UDP-D-galacturonate <=> n UDP + Pectin (R05191, EC 2.4.1.43). Catalysed by alpha-1,4-galacturonosyltransferase: 117839375, 117843797, 117843821, 117844805, 117851457, 117861081, 117863585, 117866829.
